One subsystem of Path2Models BMID000000141601, a genome-scale metabolic model of Fluviicola taffensis (strain DSM 16823 / RW262 / RW262): 12 reactions and 11 genes.
The model assigns no subsystems; reactions are grouped by the KEGG pathway of their KEGG reaction, so a group may be only a fragment of its pathway. Arrows are two-way because the pipeline did not curate directions.

1. alpha-D-Glucose 6-phosphate ketol-isomerase, EC 5.3.1.9
   beta-D-fructofuranose 6-phosphate(2-) <-> alpha-D-glucose 6-phosphate(2-)  (intracellular)
   Genes: Fluta_0475 or Fluta_1653
   KEGG R02740

2. ATP:alpha-D-glucose 6-phosphotransferase, EC 2.7.1.1, 2.7.1.2
   H(+) + alpha-D-glucose 6-phosphate(2-) + ADP <-> ATP + alpha-D-glucose  (intracellular)
   Genes: Fluta_3979
   KEGG R01786

3. D-Glucoside glucohydrolase, EC 3.2.1.21
   H2O + D-glucoside <-> a primary alcohol + alpha-D-glucose  (intracellular)
   Genes: Fluta_0790
   KEGG R03527

4. alpha-D-Glucose 6-phosphate phosphohydrolase, EC 3.1.3.9
   H2O + alpha-D-glucose 6-phosphate(2-) <-> phosphate + alpha-D-glucose  (intracellular)
   Genes: Fluta_3979
   KEGG R01788

5. alpha-D-Glucose 1-phosphate 1,6-phosphomutase, EC 5.4.2.10, 5.4.2.2, 5.4.2.5, 5.4.2.6, 5.4.2.8
   alpha-D-glucose 6-phosphate(2-) <-> alpha-D-glucose 1-phosphate(2-)  (intracellular)
   KEGG R00959

6. UDP-glucose:NAD+ 6-oxidoreductase, EC 1.1.1.22
   H2O + UDP-D-glucose(2-) + 2 NAD(+) <-> 3 H(+) + 2 NADH(2-) + UDP-alpha-D-glucuronate(3-)  (intracellular)
   Genes: Fluta_2059 or MetaCyc_GHMH_69_MONOMER or MetaCyc_GHMH_2086_MONOMER
   KEGG R00286

7. UDP-D-glucuronate carboxy-lyase (UDP-D-xylose-forming), EC 4.1.1.35
   H(+) + UDP-alpha-D-glucuronate(3-) <-> CO(2) + UDP-alpha-D-xylose  (intracellular)
   Genes: MetaCyc_GHMH_746_MONOMER or MetaCyc_GHMH_2087_MONOMER
   KEGG R01384

8. beta-D-Glucose 1-phosphate 1,6-phosphomutase, EC 5.4.2.6
   beta-D-glucose 1-phosphate(2-) <-> beta-D-glucose 6-phosphate(2-)  (intracellular)
   KEGG R02728

9. 1,4-beta-D-Glucan glucohydrolase, EC 3.2.1.21
   H2O + Cellulose <-> beta-D-glucose + Cellulose  (intracellular)
   Genes: Fluta_0790
   KEGG R02887, R06077

10. cellobiose glucohydrolase, EC 3.2.1.21
   H2O + cellobiose <-> 2 beta-D-glucose  (intracellular)
   Genes: Fluta_0790
   KEGG R00026

11. 1,4-(1,3;1,4)-beta-D-Glucan 4-glucanohydrolase, EC 3.2.1.4, 3.2.1.91
   H2O + Cellulose <-> cellobiose + Cellulose  (intracellular)
   Genes: Fluta_1486
   KEGG R02886

12. ADP-glucose:1,4-alpha-D-glucan 4-alpha-D-glucosyltransferase, EC 2.4.1.21
   linear maltodextrin + ADP <-> ADP-D-glucose + linear maltodextrin  (intracellular)
   Genes: Fluta_0893
   KEGG R02421, R06049

Subsystem: Starch and sucrose metabolism